Clostridium difficile 630 (csbl/Jenior_CdifficileGENRE_2021): genome-scale metabolic model of Clostridioides difficile 630
File iCdG706.sbml in the GitHub repository csbl/Jenior_CdifficileGENRE_2021.

The model has 1214 reactions, 1184 metabolites and 706 genes. Metabolites by compartment: cytosol 1062, extracellular 121, periplasm 1.
The model file names no subsystems; reactions are grouped by the subsystem or pathway that their identifiers have in BiGG, VMH, KEGG or MetaCyc, so a group may be only a fragment of its pathway.

Subsystems (reactions, genes):
- Reactions with no subsystem: 285, 151
- Transport: 130, 164
- Exchange and demand reactions: 122, 0
- Purine metabolism: 51, 42
- Pyrimidine metabolism: 41, 40
- Arginine and proline metabolism: 22, 23
- Glycine, serine and threonine metabolism: 22, 31
- Glycolysis / Gluconeogenesis: 20, 18
- Aminoacyl-tRNA biosynthesis: 20, 23
- Cysteine and methionine metabolism: 19, 20
- Amino sugar and nucleotide sugar metabolism: 17, 13
- Alanine, aspartate and glutamate metabolism: 17, 25
- Nicotinate and nicotinamide metabolism: 15, 13
- Phenylalanine, tyrosine and tryptophan biosynthesis: 15, 14
- Porphyrin and chlorophyll metabolism: 15, 11
- Histidine metabolism: 14, 13
- Folate biosynthesis: 13, 9
- Terpenoid backbone biosynthesis: 13, 10
- One carbon pool by folate: 12, 8
- Pentose phosphate pathway: 12, 16
- Starch and sucrose metabolism: 11, 11
- Fatty acid biosynthesis: 11, 4
- Pantothenate and CoA biosynthesis: 10, 7
- Riboflavin metabolism: 10, 5
- Fructose and mannose metabolism: 10, 12
- Glyoxylate and dicarboxylate metabolism: 9, 7
- Propanoate metabolism: 9, 10
- Thiamine metabolism: 9, 6
- Pyruvate metabolism: 9, 8
- Butanoate metabolism: 9, 11
- Glycerophospholipid metabolism: 8, 8
- Naphthalene degradation: 8, 6
- Peptidoglycan biosynthesis: 7, 6
- Pentose and glucuronate interconversions: 7, 9
- Lysine biosynthesis: 7, 4
- Valine, leucine and isoleucine biosynthesis: 7, 4
- Phenylalanine metabolism: 7, 8
- Galactose metabolism: 7, 6
- Citrate cycle (TCA cycle): 7, 7
- Primary bile acid biosynthesis: 6, 25
- Fatty acid elongation: 6, 1
- Anthocyanin biosynthesis: 6, 1
- Valine, leucine and isoleucine degradation: 6, 3
- Vitamin B6 metabolism: 5, 5
- Methane metabolism: 4, 4
- Atrazine degradation: 4, 4
- Geraniol degradation: 4, 2
- D-Glutamine and D-glutamate metabolism: 4, 4
- beta-Alanine metabolism: 4, 4
- Glycerolipid metabolism: 4, 8
- Benzoate degradation: 3, 2
- Lysine degradation: 3, 4
- Limonene and pinene degradation: 3, 2
- Taurine and hypotaurine metabolism: 3, 5
- Phosphonate and phosphinate metabolism: 3, 2
- Nitrogen metabolism: 3, 3
- Fatty Acid Degradation: 3, 7
- Cyanoamino acid metabolism: 3, 6
- Inositol phosphate metabolism: 3, 4
- Carbon fixation in photosynthetic organisms: 3, 7
- Tyrosine metabolism: 3, 5
- Aminobenzoate degradation: 3, 2
- Polycyclic aromatic hydrocarbon degradation: 3, 2
- Drug metabolism - cytochrome P450: 3, 4
- Glutathione metabolism: 3, 6
- Biosynthesis of siderophore group nonribosomal peptides: 2, 3
- Sphingolipid metabolism: 2, 5
- Ether lipid metabolism: 2, 1
- Chloroalkane and chloroalkene degradation: 2, 4
- Ubiquinone and other terpenoid-quinone biosynthesis: 2, 2
- Tryptophan metabolism: 2, 1
- adenosylcobalamin biosynthesis II (aerobic): 2, 1
- Xylene degradation: 2, 1
- Zeatin biosynthesis: 2, 1
- long-chain fatty acid activation: 2, 1
- Drug metabolism - other enzymes: 2, 2
- thiocyanate degradation II: 1, 1
- S-adenosyl-L-methionine cycle I: 1, 1
- superpathway of purines degradation in plants: 1, 1
- Ethylbenzene degradation: 1, 1
- (aminomethyl)phosphonate degradation: 1, 1
- pyruvate fermentation to opines: 1, 1
- 2-O-alpha-mannosyl-D-glycerate degradation: 1, 2
- Carbon fixation pathways in prokaryotes: 1, 1
- fructan biosynthesis: 1, 1
- citrate lyase activation: 1, 1
- Clavulanic acid biosynthesis: 1, 1
- acetyl-CoA fermentation to butanoate II: 1, 1
- Lipoic acid metabolism: 1, 3
- succinoglycan biosynthesis: 1, 1
- Indole alkaloid biosynthesis: 1, 1
- DDT degradation: 1, 1
- superpathway of chorismate metabolism: 1, 0
- Flavone and flavonol biosynthesis: 1, 1
- rubber biosynthesis: 1, 2
- sophoraflavanone G biosynthesis: 1, 1
- Tropane, piperidine and pyridine alkaloid biosynthesis: 1, 1
- galactitol degradation: 1, 4
- superpathway of phospholipid biosynthesis II (plants): 1, 1
- D-Alanine metabolism: 1, 0
- Dioxin degradation: 1, 1
- Caprolactam degradation: 1, 1
- Lipopolysaccharide biosynthesis: 1, 1
- superpathway of methylglyoxal degradation: 1, 1
- aerobic respiration I (cytochrome c): 1, 2
- acetoin degradation: 1, 4
- ophiobolin F biosynthesis: 1, 1
- Synthesis and degradation of ketone bodies: 1, 1
- Metabolism of xenobiotics by cytochrome P450: 1, 4
- Ascorbate and aldarate metabolism: 1, 1
- Glycosphingolipid biosynthesis - ganglio series: 1, 1
- Retinol metabolism: 1, 4
- vicianin bioactivation: 1, 4
- L-lysine biosynthesis V: 1, 1
- Sesquiterpenoid and triterpenoid biosynthesis: 1, 1
- sedoheptulose bisphosphate bypass: 1, 1
- Polyketide sugar unit biosynthesis: 1, 1
- L-cysteine degradation III: 1, 1
- Monoterpenoid biosynthesis: 1, 1
- 2'-deoxymugineic acid phytosiderophore biosynthesis: 1, 1
- NAD de novo biosynthesis IV (anaerobic): 1, 1
- L-alanine degradation II (to D-lactate): 1, 1
- pyrimidine deoxyribonucleosides degradation: 1, 1
- L-tyrosine degradation IV (to 4-methylphenol): 1, 2
- L-isoleucine degradation I: 1, 0
- trehalose biosynthesis I: 1, 0
- L-lysine biosynthesis I: 1, 0
- vancomycin resistance I: 1, 0
- poly(ribitol phosphate) wall teichoic acid biosynthesis I (B. subtilis): 1, 0
- Toluene degradation: 1, 0
- enterobacterial common antigen biosynthesis: 1, 1
- ATP biosynthesis: 1, 7
- manganese oxidation I: 1, 1

Biomass reaction Biomass Reaction: 0.2 Cell Wall polymer + 0.2 Cofactor Pool + 20 H2O + 20 ATP + 0.05 Lipid + 0.4 Protein biosynthesis + 0.05 DNA replication + 0.15 RNA transcription => 20 ADP + 20 Phosphate + Biomass